Path2Models BMID000000141170: Fluorobenzoate degradation
Organism: Vibrio parahaemolyticus serotype O3:K6 (strain RIMD 2210633)
2 reactions and 1 gene.
The model assigns no subsystems; reactions are grouped by the KEGG pathway of their KEGG reaction, so a group may be only a fragment of its pathway. Arrows are two-way because the pipeline did not curate directions.

1. 4-fluoromuconolactone lactonohydrolase (MNXR60665_i), EC 3.1.1.45
   H2O + 4-Fluoromuconolactone <=> 2 H(+) + maleylacetate + fluoride  (intracellular)
   Genes: VP_RS20265 [VPA1061]

2. 5-fluoromuconolactone lactonohydrolase (MNXR60664_i), EC 3.1.1.45
   H2O + 5-Fluoromuconolactone <=> 2 H(+) + maleylacetate + fluoride  (intracellular)
   Genes: VP_RS20265 [VPA1061]